# De Novo Triacylglycerol Biosynthesis TG(18:1(11Z)/20:2(11Z,14Z)/20:4(8Z,11Z,14Z,17Z)) (SMP0075010, PW076026)

Organism: Bos taurus
Category: Metabolic

## Summary
A triglyceride (TG, triacylglycerol, TAG, or triacylglyceride) is an ester derived from glycerol and three fatty acids. Triglycerides are the main constituents of body fat in humans and other animals, as well as vegetable fat. They are also present in the blood to enable the bidirectional transference of adipose fat and blood glucose from the liver, and are a major component of human skin oils (Wikipedia). De novo biosynthesis of triglycerides is also known as the phosphatidic acid pathway, and it is mainly associated with the liver and adipose tissue. All membrane-localized enzymes are coloured dark green in the image. First, dihydroxyacetone phosphate (or glycerone phosphate) from glycolysis is used by the cytosolic enzyme glycerol-3-phosphate dehydrogenase [NAD(+)] to synthesize sn-glycerol 3-phosphate. Second, the mitochondrial outer membrane enzyme glycerol-3-phosphate acyltransferase esterifies an acyl-group to the sn-1 position of sn-glycerol 3-phosphate to form 1-acyl-sn-glycerol 3-phosphate (lysophosphatidic acid or LPA). The next three steps are localized to the endoplasmic reticulum membrane. The enzyme 1-acyl-sn-glycerol-3-phosphate acyltransferase converts LPA into phosphatidic acid (1,2-diacyl-sn-glycerol 3-phosphate) by esterifying an acyl-group to the sn-2 position of the glycerol backbone. Next, magnesium-dependent phosphatidate phosphatase catalyzes the conversion of phosphatidic acid into diacylglycerol. Last, the enzyme diacylglycerol O-acyltransferase synthesizes triacylglycerol from diacylglycerol and a fatty acyl-CoA.

## Proteins
Glycerol-3-phosphate dehydrogenase [NAD(+)], cytoplasmic (GPD1, Q5EA88); Dihydroxyacetone phosphate acyltransferase (GNPAT, A4IF87); Lipin 1 (LPIN1, E1BPE8); Diacylglycerol O-acyltransferase 1 (DGAT1, Q8MK44); 1-acyl-sn-glycerol-3-phosphate acyltransferase alpha (AGPAT1, Q95JH2)

## Metabolites
Coenzyme A; DG(18:1(11Z)/20:2(11Z,14Z)/0:0); Dihydroxyacetone phosphate; Eicosadienoyl-CoA; Eicosatetraenoyl-CoA; Glycerol 3-phosphate; Hydrogen Ion; LPA(18:1(11Z)/0:0); NAD; NADH; PA(18:1(11Z)/20:2(11Z,14Z)); Phosphate; TG(18:1(11Z)/20:2(11Z,14Z)/20:4(8Z,11Z,14Z,17Z)); Water; cis-Vaccenoyl-CoA

## Reactions and transport
1. NADH + Dihydroxyacetone phosphate + Hydrogen Ion => NAD + Glycerol 3-phosphate; enzyme: Glycerol-3-phosphate dehydrogenase [NAD(+)], cytoplasmic (GPD1)
2. Glycerol 3-phosphate + cis-Vaccenoyl-CoA => Coenzyme A + LPA(18:1(11Z)/0:0); enzyme: Dihydroxyacetone phosphate acyltransferase (GNPAT)
3. Transport: LPA(18:1(11Z)/0:0) [Mitochondrial Outer Membrane] => LPA(18:1(11Z)/0:0) [Endoplasmic Reticulum Membrane]
4. Eicosadienoyl-CoA + LPA(18:1(11Z)/0:0) => Coenzyme A + PA(18:1(11Z)/20:2(11Z,14Z)); enzyme: 1-acyl-sn-glycerol-3-phosphate acyltransferase alpha (AGPAT1)
5. Water + PA(18:1(11Z)/20:2(11Z,14Z)) => DG(18:1(11Z)/20:2(11Z,14Z)/0:0) + Phosphate; enzyme: Lipin 1 (LPIN1)
6. DG(18:1(11Z)/20:2(11Z,14Z)/0:0) + Eicosatetraenoyl-CoA => TG(18:1(11Z)/20:2(11Z,14Z)/20:4(8Z,11Z,14Z,17Z)) + Coenzyme A; enzyme: Diacylglycerol O-acyltransferase 1 (DGAT1)

## Linked pathways
Glycolysis via Dihydroxyacetone phosphate